# Arginine and proline metabolism - Staphylococcus aureus subsp. aureus ST398 (MRSA)
KEGG pathway sug00330
Organism: Staphylococcus aureus subsp. aureus ST398 (MRSA) (Prokaryotes > Bacteria > Bacilli > Staphylococcus)
Genes are placed on KEGG's reference pathway by orthology. The organism may not use every step.
Class: Metabolism > Amino acid metabolism

Proline metabolism (module M00972, complete in this genome)
(1) L-Ornithine <=> L-Glutamate 5-semialdehyde. L-Ornithine + 2-Oxoglutarate <=> L-Glutamate 5-semialdehyde + L-Glutamate (R00667, EC 2.6.1.13). Catalysed by ornithine--oxo-acid transaminase: rocD (SAPIG0200), rocD (SAPIG0940).
(2) L-Glutamate 5-semialdehyde <=> (S)-1-Pyrroline-5-carboxylate. L-Glutamate 5-semialdehyde <=> (S)-1-Pyrroline-5-carboxylate + H2O (R03314). Non-enzymatic.
(3) (S)-1-Pyrroline-5-carboxylate <=> L-Proline. L-Proline + NAD+ <=> (S)-1-Pyrroline-5-carboxylate + NADH + H+ (R01248, EC 1.5.1.2). Catalysed by pyrroline-5-carboxylate reductase: proC (SAPIG1569). Alternatively: L-Proline + NADP+ <=> (S)-1-Pyrroline-5-carboxylate + NADPH + H+ (R01251, EC 1.5.1.2). Catalysed by pyrroline-5-carboxylate reductase: proC.
(4) L-Proline => (S)-1-Pyrroline-5-carboxylate. L-Proline + Quinone <=> (S)-1-Pyrroline-5-carboxylate + Hydroquinone (R01253, EC 1.5.5.2). Catalysed by proline dehydrogenase: SAPIG1818.

Further reactions
* N4-Acetylaminobutanal => 4-Acetamidobutanoate. N4-Acetylaminobutanal + NAD+ + H2O <=> 4-Acetamidobutanoate + NADH + H+ (R05050, EC 1.2.1.3). Catalysed by aldehyde dehydrogenase (NAD+): SAPIG0181, SAPIG2164.
* L-Glutamate 5-semialdehyde => L-Glutamate. L-Glutamate 5-semialdehyde + NADP+ + H2O <=> L-Glutamate + NADPH + H+ (R13148, EC 1.2.1.88). Catalysed by 1-pyrroline-5-carboxylate dehydrogenase: SAPIG2605.
* L-Arginine => L-Ornithine. L-Arginine + H2O <=> L-Ornithine + Urea (R00551, EC 3.5.3.1). Catalysed by arginase: rocF (SAPIG2219).
* N(omega)-Hydroxyarginine => Nitric oxide. 2 N(omega)-Hydroxyarginine + Reduced flavodoxin + 2 Oxygen <=> 2 L-Citrulline + 2 Nitric oxide + Oxidized flavodoxin + 2 H2O (R11713, EC 1.14.14.47). Catalysed by nitric-oxide synthase, bacterial: SAPIG2009.
* L-Arginine => N(omega)-Hydroxyarginine. 2 L-Arginine + 2 Reduced flavodoxin + 2 Oxygen <=> 2 N(omega)-Hydroxyarginine + 2 Oxidized flavodoxin + 2 H2O (R11712, EC 1.14.14.47). Catalysed by nitric-oxide synthase, bacterial: SAPIG2009.
* 4-Aminobutyraldehyde => 4-Aminobutanoate. 4-Aminobutyraldehyde + NADP+ + H2O <=> 4-Aminobutanoate + NADPH + H+ (R01986, EC 1.2.1.3). Catalysed by aldehyde dehydrogenase (NAD+): SAPIG0181, SAPIG2164.
* 4-Aminobutyraldehyde => 4-Aminobutanoate. 4-Aminobutyraldehyde + NAD+ + H2O <=> 4-Aminobutanoate + NADH + H+ (R02549, EC 1.2.1.3). Catalysed by aldehyde dehydrogenase (NAD+): SAPIG0181, SAPIG2164.
* L-Glutamate 5-semialdehyde => L-Glutamate. L-Glutamate 5-semialdehyde + NAD+ + H2O <=> L-Glutamate + NADH + H+ (R00245, EC 1.2.1.88). Catalysed by 1-pyrroline-5-carboxylate dehydrogenase: SAPIG2605.
* (S)-1-Pyrroline-5-carboxylate => L-Glutamate. (S)-1-Pyrroline-5-carboxylate + NAD+ + 2 H2O <=> L-Glutamate + NADH + H+ (R00707, EC 1.2.1.88). Catalysed by 1-pyrroline-5-carboxylate dehydrogenase: SAPIG2605.
* L-1-Pyrroline-3-hydroxy-5-carboxylate => Hydroxyproline. Hydroxyproline + NAD+ <=> L-1-Pyrroline-3-hydroxy-5-carboxylate + NADH + H+ (R03291, EC 1.5.1.2). Catalysed by pyrroline-5-carboxylate reductase: proC.
* L-1-Pyrroline-3-hydroxy-5-carboxylate => Hydroxyproline. Hydroxyproline + NADP+ <=> L-1-Pyrroline-3-hydroxy-5-carboxylate + NADPH + H+ (R03293, EC 1.5.1.2). Catalysed by pyrroline-5-carboxylate reductase: proC.
* L-4-Hydroxyglutamate semialdehyde => L-erythro-4-Hydroxyglutamate. L-erythro-4-Hydroxyglutamate + NADH + H+ <=> L-4-Hydroxyglutamate semialdehyde + NAD+ + H2O (R05051, EC 1.2.1.88). Catalysed by 1-pyrroline-5-carboxylate dehydrogenase: SAPIG2605.
* L-erythro-4-Hydroxyglutamate => (4R)-4-Hydroxy-2-oxoglutarate. D-Aspartate + (4R)-4-Hydroxy-2-oxoglutarate <=> Oxaloacetate + L-erythro-4-Hydroxyglutamate (R05053, EC 2.6.1.21). Catalysed by D-alanine transaminase: dat (SAPIG1803).
* L-1-Pyrroline-3-hydroxy-5-carboxylate => L-erythro-4-Hydroxyglutamate. L-1-Pyrroline-3-hydroxy-5-carboxylate + NAD+ + 2 H2O <=> L-erythro-4-Hydroxyglutamate + NADH + H+ (R04444, EC 1.2.1.88). Catalysed by 1-pyrroline-5-carboxylate dehydrogenase: SAPIG2605.
* L-1-Pyrroline-3-hydroxy-5-carboxylate => L-erythro-4-Hydroxyglutamate. L-1-Pyrroline-3-hydroxy-5-carboxylate + NADP+ + 2 H2O <=> L-erythro-4-Hydroxyglutamate + NADPH + H+ (R04445, EC 1.2.1.88). Catalysed by 1-pyrroline-5-carboxylate dehydrogenase: SAPIG2605.

Modules complete in this genome
* Proline degradation, proline => glutamate (M00970)
* Proline metabolism (M00972)
